One subsystem of EMBL GEMs Streptococcus mitis B6, a genome-scale metabolic model of Streptococcus mitis B6: 76 reactions and 7 genes.
The model file names no subsystems; reactions are grouped by the subsystem or pathway that their identifiers have in BiGG, VMH, KEGG or MetaCyc, so a group may be only a fragment of its pathway.

- Dodecanoyl-ACP (n-C12:0ACP) + H+ + Phosphate => Acyl carrier protein + Dodecanoly-phosphate (n-C12:0) in the cytosol. Acyl-(acyl carrier protein):phosphate acyltransferase (C12:0), encoded by YP_003445220.1.
- Dodecanoly-phosphate (n-C12:0) + Glycerol 3-phosphate => 1-dodecanoyl-sn-glycerol 3-phosphate + H+ + Phosphate in the cytosol. Acyl-phosphate:glycerol-3-phosphate acyltransferase (C12:0), encoded by YP_003446011.1.
- 1-dodecanoyl-sn-glycerol 3-phosphate + Dodecanoyl-ACP (n-C12:0ACP) => Acyl carrier protein + 1,2-didodecanoyl-sn-glycerol 3-phosphate in the cytosol. 1-tetradecanoyl-sn-glycerol 3-phosphate O-acyltransferase (n-C12:0) (EC 2.3.1.51), no gene assigned.
- CTP + H+ + 1,2-didodecanoyl-sn-glycerol 3-phosphate => CDP-1,2-didodecanoylglycerol + Diphosphate in the cytosol. CDP-diacylglycerol synthetase (n-C12:0) (EC 2.7.7.41), encoded by YP_003446379.1.
- CDP-1,2-didodecanoylglycerol + L-Serine => CMP + H+ + Phosphatidylserine (didodecanoyl, n-C12:0) in the cytosol. Phosphatidylserine syntase (n-C12:0) (EC 2.7.8.8), no gene assigned.
- H+ + Phosphatidylserine (didodecanoyl, n-C12:0) => CO2 + Phosphatidylethanolamine (didodecanoyl, n-C12:0) in the cytosol. Phosphatidylserine decarboxylase (n-C12:0) (EC 4.1.1.65), no gene assigned.
- H2O + 1,2-didodecanoyl-sn-glycerol 3-phosphate => 1,2-Diacyl-sn-glycerol (didodecanoyl, n-C12:0) + Phosphate in the cytosol. Phosphatidate phosphatase (n-C12:0), no gene assigned.
- 1,2-Diacyl-sn-glycerol (didodecanoyl, n-C12:0) + ATP => ADP + H+ + 1,2-didodecanoyl-sn-glycerol 3-phosphate in the cytosol. Diacylglycerol kinase (n-C12:0), encoded by YP_003446081.1.
- H+ + Myristoyl-ACP (n-C14:0ACP) + Phosphate => Acyl carrier protein + Tetradecanoyl-phosphate (n-C14:0) in the cytosol. Acyl-(acyl carrier protein):phosphate acyltransferase (C14:0), encoded by YP_003445220.1.
- Glycerol 3-phosphate + Tetradecanoyl-phosphate (n-C14:0) => 1-tetradecanoyl-sn-glycerol 3-phosphate + H+ + Phosphate in the cytosol. Acyl-phosphate:glycerol-3-phosphate acyltransferase (C14:0), encoded by YP_003446011.1.
- 1-tetradecanoyl-sn-glycerol 3-phosphate + Myristoyl-ACP (n-C14:0ACP) => Acyl carrier protein + 1,2-ditetradecanoyl-sn-glycerol 3-phosphate in the cytosol. 1-tetradecanoyl-sn-glycerol 3-phosphate O-acyltransferase (n-C14:0) (EC 2.3.1.51), no gene assigned.
- CTP + H+ + 1,2-ditetradecanoyl-sn-glycerol 3-phosphate => CDP-1,2-ditetradecanoylglycerol + Diphosphate in the cytosol. CDP-diacylglycerol synthetase (n-C14:0) (EC 2.7.7.41), encoded by YP_003446379.1.
- CDP-1,2-ditetradecanoylglycerol + L-Serine => CMP + H+ + Phosphatidylserine (ditetradecanoyl, n-C14:0) in the cytosol. Phosphatidylserine syntase (n-C14:0), no gene assigned.
- H+ + Phosphatidylserine (ditetradecanoyl, n-C14:0) => CO2 + Phosphatidylethanolamine (ditetradecanoyl, n-C14:0) in the cytosol. Phosphatidylserine decarboxylase (n-C14:0), no gene assigned.
- H2O + 1,2-ditetradecanoyl-sn-glycerol 3-phosphate => 1,2-Diacyl-sn-glycerol (ditetradecanoyl, n-C14:0) + Phosphate in the cytosol. Phosphatidate phosphatase (n-C14:0), no gene assigned.
- 1,2-Diacyl-sn-glycerol (ditetradecanoyl, n-C14:0) + ATP => ADP + H+ + 1,2-ditetradecanoyl-sn-glycerol 3-phosphate in the cytosol. Diacylglycerol kinase (n-C14:0), encoded by YP_003446081.1.
- H+ + Phosphate + Cis-tetradec-7-enoyl-[acyl-carrier protein] (n-C14:1) => Acyl carrier protein + Tetradecanoyl-phosphate (n-C14:1) in the cytosol. Acyl-(acyl carrier protein):phosphate acyltransferase (C14:1), encoded by YP_003445220.1.
- H2O + Tetradecanoyl-phosphate (n-C14:1) => 2 H+ + Phosphate + Tetradecenoate (n-C14:1) in the cytosol. Acylphosphatase (C14:1), no gene assigned.
- 2-Acyl-sn-glycero-3-phosphoethanolamine (n-C14:1) + ATP + Tetradecenoate (n-C14:1) => AMP + Phosphatidylethanolamine (ditetradec-7-enoyl, n-C14:1) + Diphosphate in the cytosol. 2-acyl-glycerophospho-ethanolamine acyltransferase (n-C14:1), no gene assigned.
- H+ + Palmitoyl-ACP (n-C16:0ACP) + Phosphate => Acyl carrier protein + Hexadecanoyl-phosphate (n-C16:0) in the cytosol. Acyl-(acyl carrier protein):phosphate acyltransferase (C16:0), encoded by YP_003445220.1.
- Glycerol 3-phosphate + Hexadecanoyl-phosphate (n-C16:0) => 1-hexadecanoyl-sn-glycerol 3-phosphate + H+ + Phosphate in the cytosol. Acyl-phosphate:glycerol-3-phosphate acyltransferase (C16:0), encoded by YP_003446011.1.
- 1-hexadecanoyl-sn-glycerol 3-phosphate + Palmitoyl-ACP (n-C16:0ACP) => Acyl carrier protein + 1,2-dihexadecanoyl-sn-glycerol 3-phosphate in the cytosol. 1-hexadecanoyl-sn-glycerol 3-phosphate O-acyltransferase (n-C16:0) (EC 2.3.1.51), no gene assigned.
- CTP + H+ + 1,2-dihexadecanoyl-sn-glycerol 3-phosphate => CDP-1,2-dihexadecanoylglycerol + Diphosphate in the cytosol. CDP-diacylglycerol synthetase (n-C16:0) (EC 2.7.7.41), encoded by YP_003446379.1.
- CDP-1,2-dihexadecanoylglycerol + Myo-Inositol => CMP + H+ + Phosphatidyl 1D myo inositol in the cytosol. CDPPT160, no gene assigned.
- CDP-1,2-dihexadecanoylglycerol + L-Serine => CMP + H+ + Phosphatidylserine (dihexadecanoyl, n-C16:0) in the cytosol. Phosphatidylserine syntase (n-C16:0) (EC 2.7.8.8), no gene assigned.
- H+ + Phosphatidylserine (dihexadecanoyl, n-C16:0) => CO2 + Phosphatidylethanolamine (dihexadecanoyl, n-C16:0) in the cytosol. Phosphatidylserine decarboxylase (n-C16:0) (EC 4.1.1.65), no gene assigned.
- H+ + Cis-hexadec-9-enoyl-[acyl-carrier protein] (n-C16:1) + Phosphate => Acyl carrier protein + Hexadecanoyl-phosphate (n-C16:1) in the cytosol. Acyl-(acyl carrier protein):phosphate acyltransferase (C16:1), encoded by YP_003445220.1.
- H2O + Hexadecanoyl-phosphate (n-C16:1) => 2 H+ + Hexadecenoate (n-C16:1) + Phosphate in the cytosol. Acylphosphatase (C16:1), no gene assigned.
- H+ + Octadecanoyl-ACP (n-C18:0ACP) + Phosphate => Acyl carrier protein + Octadecanoyl-phosphate (n-C18:0) in the cytosol. Acyl-(acyl carrier protein):phosphate acyltransferase (C18:0), encoded by YP_003445220.1.
- Glycerol 3-phosphate + Octadecanoyl-phosphate (n-C18:0) => 1-octadecanoyl-sn-glycerol 3-phosphate + H+ + Phosphate in the cytosol. Acyl-phosphate:glycerol-3-phosphate acyltransferase (C18:0), encoded by YP_003446011.1.
- 1-octadecanoyl-sn-glycerol 3-phosphate + Octadecanoyl-ACP (n-C18:0ACP) => Acyl carrier protein + 1,2-dioctadecanoyl-sn-glycerol 3-phosphate in the cytosol. 1-octadecanoyl-sn-glycerol 3-phosphate O-acyltransferase (n-C18:0) (EC 2.3.1.51), no gene assigned.
- CTP + H+ + 1,2-dioctadecanoyl-sn-glycerol 3-phosphate => CDP-1,2-dioctadecanoylglycerol + Diphosphate in the cytosol. CDP-diacylglycerol synthetase (n-C18:0) (EC 2.7.7.41), encoded by YP_003446379.1.
- CDP-1,2-dioctadecanoylglycerol + L-Serine => CMP + H+ + Phosphatidylserine (dioctadecanoyl, n-C18:0) in the cytosol. Phosphatidylserine syntase (n-C18:0) (EC 2.7.8.8), no gene assigned.
- H+ + Phosphatidylserine (dioctadecanoyl, n-C18:0) => CO2 + Phosphatidylethanolamine (dioctadecanoyl, n-C18:0) in the cytosol. Phosphatidylserine decarboxylase (n-C18:0) (EC 4.1.1.65), no gene assigned.
- H2O + 1,2-dioctadecanoyl-sn-glycerol 3-phosphate => 1,2-Diacyl-sn-glycerol (dioctadecanoyl, n-C18:0) + Phosphate in the cytosol. Phosphatidate phosphatase (n-C18:0), no gene assigned.
- 1,2-Diacyl-sn-glycerol (dioctadecanoyl, n-C18:0) + ATP => ADP + H+ + 1,2-dioctadecanoyl-sn-glycerol 3-phosphate in the cytosol. Diacylglycerol kinase (n-C18:0), encoded by YP_003446081.1.
- H+ + Cis-octadec-11-enoyl-[acyl-carrier protein] (n-C18:1) + Phosphate => Acyl carrier protein + Octadecanoyl-phosphate (n-C18:1) in the cytosol. Acyl-(acyl carrier protein):phosphate acyltransferase (C18:1), encoded by YP_003445220.1.
- Glycerol 3-phosphate + Octadecanoyl-phosphate (n-C18:1) => 1-octadec-11-enoyl-sn-glycerol 3-phosphate + H+ + Phosphate in the cytosol. Acyl-phosphate:glycerol-3-phosphate acyltransferase (C18:1), encoded by YP_003446011.1.
- 1-octadec-11-enoyl-sn-glycerol 3-phosphate + Cis-octadec-11-enoyl-[acyl-carrier protein] (n-C18:1) => Acyl carrier protein + 1,2-dioctadec-11-enoyl-sn-glycerol 3-phosphate in the cytosol. 1-octadec-7-enoyl-sn-glycerol 3-phosphate O-acyltransferase (n-C18:1) (EC 2.3.1.51), no gene assigned.
- CTP + H+ + 1,2-dioctadec-11-enoyl-sn-glycerol 3-phosphate => CDP-1,2-dioctadec-11-enoylglycerol + Diphosphate in the cytosol. CDP-diacylglycerol synthetase (n-C18:1) (EC 2.7.7.41), encoded by YP_003446379.1.
- CDP-1,2-dioctadec-11-enoylglycerol + L-Serine => CMP + H+ + Phosphatidylserine (dioctadec-11-enoyl, n-C18:1) in the cytosol. Phosphatidylserine syntase (n-C18:1) (EC 2.7.8.8), no gene assigned.
- H+ + Phosphatidylserine (dioctadec-11-enoyl, n-C18:1) => CO2 + Phosphatidylethanolamine (dioctadec-11-enoyl, n-C18:1) in the cytosol. Phosphatidylserine decarboxylase (n-C18:1) (EC 4.1.1.65), no gene assigned.
- H2O + 1,2-dioctadec-11-enoyl-sn-glycerol 3-phosphate => 1,2-Diacyl-sn-glycerol (dioctadec-11-enoyl, n-C18:1) + Phosphate in the cytosol. Phosphatidate phosphatase (n-C18:1), no gene assigned.
- 1,2-Diacyl-sn-glycerol (dioctadec-11-enoyl, n-C18:1) + ATP => ADP + H+ + 1,2-dioctadec-11-enoyl-sn-glycerol 3-phosphate in the cytosol. Diacylglycerol kinase (n-C18:1), encoded by YP_003446081.1.
- 1,2-Diacyl-sn-glycerol (dihexadecanoyl, n-C16:0) + ATP => ADP + H+ + 1,2-dihexadecanoyl-sn-glycerol 3-phosphate in the cytosol. Diacylglycerol kinase (n-C16:0) (EC 2.7.1.107), encoded by YP_003446081.1.
- 2-dodecanoyl-sn-glycerol 3-phosphate + H2O => Dodecanoate (n-C12:0) + Glycerol 3-phosphate + 2 H+ in the cytosol. Lysophospholipase L2 (2-acylglycerophosphotidate, n-C12:0) (EC 3.1.1.5), no gene assigned.
- Dodecanoyl-ACP (n-C12:0ACP) + Glycerol 3-phosphate => 1-dodecanoyl-sn-glycerol 3-phosphate + Acyl carrier protein in the cytosol. Glycerol-3-phosphate acyltransferase (C12:0) (EC 2.3.1.15), encoded by YP_003445220.1.
- Glycerol 3-phosphate + Myristoyl-ACP (n-C14:0ACP) => 1-tetradecanoyl-sn-glycerol 3-phosphate + Acyl carrier protein in the cytosol. Glycerol-3-phosphate acyltransferase (C14:0) (EC 2.3.1.15), encoded by YP_003445220.1.
- Glycerol 3-phosphate + Palmitoyl-ACP (n-C16:0ACP) => 1-hexadecanoyl-sn-glycerol 3-phosphate + Acyl carrier protein in the cytosol. Glycerol-3-phosphate acyltransferase (C16:0) (EC 2.3.1.15), encoded by YP_003445220.1.
- Glycerol 3-phosphate + Octadecanoyl-ACP (n-C18:0ACP) => 1-octadecanoyl-sn-glycerol 3-phosphate + Acyl carrier protein in the cytosol. Glycerol-3-phosphate acyltransferase (C18:0) (EC 2.3.1.15), encoded by YP_003445220.1.
- Glycerol 3-phosphate + Cis-octadec-11-enoyl-[acyl-carrier protein] (n-C18:1) => 1-octadec-11-enoyl-sn-glycerol 3-phosphate + Acyl carrier protein in the cytosol. Glycerol-3-phosphate acyltransferase (C18:1) (EC 2.3.1.15), encoded by YP_003445220.1.
- Glycerol 3-phosphate + NAD+ <=> Dihydroxyacetone phosphate + H+ + NADH in the cytosol. Glycerol-3-phosphate dehydrogenase (NAD) (EC 1.1.1.94), encoded by YP_003445318.1.
- Glycerol 3-phosphate + Menaquinone 7 => Dihydroxyacetone phosphate + Menaquinol 7 in the cytosol. Glycerol 3 phosphate dehydrogenase  menaquinone 7, encoded by YP_003447130.1.
- 2-tetradecanoyl-sn-glycerol 3-phosphate + H2O => Glycerol 3-phosphate + 2 H+ + Tetradecanoate (n-C14:0) in the cytosol. Lysophospholipase L2 (2-acylglycerophosphotidate, n-C14:0) (EC 3.1.1.5), no gene assigned.
- 2-hexadecanoyl-sn-glycerol 3-phosphate + H2O => Glycerol 3-phosphate + 2 H+ + Hexadecanoate (n-C16:0) in the cytosol. Lysophospholipase L2 (2-acylglycerophosphotidate, n-C16:0) (EC 3.1.1.5), no gene assigned.
- 2-octadecanoyl-sn-glycerol 3-phosphate + H2O => Glycerol 3-phosphate + 2 H+ + Octadecanoate (n-C18:0) in the cytosol. Lysophospholipase L2 (2-acylglycerophosphotidate, n-C18:0) (EC 3.1.1.5), no gene assigned.
- 2-octadec-11-enoyl-sn-glycerol 3-phosphate + H2O => Glycerol 3-phosphate + 2 H+ + Octadecenoate (n-C18:1) in the cytosol. Lysophospholipase L2 (2-acylglycerophosphotidate, n-C18:1), no gene assigned.
- 2-Acyl-sn-glycero-3-phosphoethanolamine (n-C12:0) + H2O => Dodecanoate (n-C12:0) + Sn-Glycero-3-phosphoethanolamine + H+ in the cytosol. Lysophospholipase L2 (2-acylglycerophosphoethanolamine, n-C12:0), no gene assigned.
- Sn-Glycero-3-phosphoethanolamine + H2O => Ethanolamine + Glycerol 3-phosphate + H+ in the cytosol. Glycerophosphodiester phosphodiesterase (Glycerophosphoethanolamine) (EC 3.1.4.46), encoded by YP_003446393.1.
- 2-Acyl-sn-glycero-3-phosphoethanolamine (n-C14:0) + H2O => Sn-Glycero-3-phosphoethanolamine + H+ + Tetradecanoate (n-C14:0) in the cytosol. Lysophospholipase L2 (2-acylglycerophosphoethanolamine, n-C14:0), no gene assigned.
- 2-Acyl-sn-glycero-3-phosphoethanolamine (n-C16:0) + H2O => Sn-Glycero-3-phosphoethanolamine + H+ + Hexadecanoate (n-C16:0) in the cytosol. Lysophospholipase L2 (2-acylglycerophosphoethanolamine, n-C16:0) (EC 3.1.1.5), no gene assigned.
- 2-Acyl-sn-glycero-3-phosphoethanolamine (n-C18:0) + H2O => Sn-Glycero-3-phosphoethanolamine + H+ + Octadecanoate (n-C18:0) in the cytosol. Lysophospholipase L2 (2-acylglycerophosphoethanolamine, n-C18:0) (EC 3.1.1.5), no gene assigned.
- 2-Acyl-sn-glycero-3-phosphoethanolamine (n-C18:1) + H2O => Sn-Glycero-3-phosphoethanolamine + H+ + Octadecenoate (n-C18:1) in the cytosol. Lysophospholipase L2 (2-acylglycerophosphoethanolamine, n-C18:1), no gene assigned.
- H2O + 1,2-didodecanoyl-sn-glycerol 3-phosphate => 2-dodecanoyl-sn-glycerol 3-phosphate + Dodecanoate (n-C12:0) in the periplasm. Phospholipase A1 (phosphatidate, n-C12:0) (periplasm) (EC 3.1.1.32), no gene assigned.
- H2O + 1,2-ditetradecanoyl-sn-glycerol 3-phosphate => 2-tetradecanoyl-sn-glycerol 3-phosphate + Tetradecanoate (n-C14:0) in the periplasm. Phospholipase A1 (phosphatidate, n-C14:0) (periplasm) (EC 3.1.1.32), no gene assigned.
- H2O + 1,2-dihexadecanoyl-sn-glycerol 3-phosphate => 2-hexadecanoyl-sn-glycerol 3-phosphate + Hexadecanoate (n-C16:0) in the periplasm. Phospholipase A1 (phosphatidate, n-C16:0) (periplasm) (EC 3.1.1.32), no gene assigned.
- H2O + 1,2-dioctadecanoyl-sn-glycerol 3-phosphate => 2-octadecanoyl-sn-glycerol 3-phosphate + Octadecanoate (n-C18:0) in the periplasm. Phospholipase A1 (phosphatidate, n-C18:0) (periplasm) (EC 3.1.1.32), no gene assigned.
- H2O + 1,2-dioctadec-11-enoyl-sn-glycerol 3-phosphate => 2-octadec-11-enoyl-sn-glycerol 3-phosphate + Octadecenoate (n-C18:1) in the periplasm. Phospholipase A1 (phosphatidate, n-C18:1) (periplasm), no gene assigned.
- H2O + Phosphatidylethanolamine (didodecanoyl, n-C12:0) => 2-Acyl-sn-glycero-3-phosphoethanolamine (n-C12:0) + Dodecanoate (n-C12:0) + H+ in the periplasm. Phospholipase A1 (phosphatidylethanolamine, n-C12:0) (periplasm), no gene assigned.
- H2O + Phosphatidylethanolamine (ditetradecanoyl, n-C14:0) => 2-Acyl-sn-glycero-3-phosphoethanolamine (n-C14:0) + H+ + Tetradecanoate (n-C14:0) in the periplasm. Phospholipase A1 (phosphatidylethanolamine, n-C14:0) (periplasm), no gene assigned.
- H2O + Phosphatidylethanolamine (ditetradec-7-enoyl, n-C14:1) => 2-Acyl-sn-glycero-3-phosphoethanolamine (n-C14:1) + H+ + Tetradecenoate (n-C14:1) in the periplasm. Phospholipase A1 (phosphatidylethanolamine, n-C14:1) (periplasm), no gene assigned.
- H2O + Phosphatidylethanolamine (dihexadecanoyl, n-C16:0) => 2-Acyl-sn-glycero-3-phosphoethanolamine (n-C16:0) + H+ + Hexadecanoate (n-C16:0) in the periplasm. Phospholipase A1 (phosphatidylethanolamine, n-C16:0) (periplasm) (EC 3.1.1.32), no gene assigned.
- H2O + Phosphatidylethanolamine (dioctadecanoyl, n-C18:0) => 2-Acyl-sn-glycero-3-phosphoethanolamine (n-C18:0) + H+ + Octadecanoate (n-C18:0) in the periplasm. Phospholipase A1 (phosphatidylethanolamine, n-C18:0) (periplasm) (EC 3.1.1.32), no gene assigned.
- H2O + Phosphatidylethanolamine (dioctadec-11-enoyl, n-C18:1) => 2-Acyl-sn-glycero-3-phosphoethanolamine (n-C18:1) + H+ + Octadecenoate (n-C18:1) in the periplasm. Phospholipase A1 (phosphatidylethanolamine, n-C18:1) (periplasm), no gene assigned.
- 1,2-Diacyl-sn-glycerol (ditetradec-7-enoyl, n-C14:1) + ATP => ADP + H+ + 1,2-ditetradec-7-enoyl-sn-glycerol 3-phosphate in the cytosol. Diacylglycerol kinase (n-C14:1), encoded by YP_003446081.1.
- H2O + 1,2-ditetradec-7-enoyl-sn-glycerol 3-phosphate => 1,2-Diacyl-sn-glycerol (ditetradec-7-enoyl, n-C14:1) + Phosphate in the cytosol. Phosphatidate phosphatase (n-C14:1), no gene assigned.

Genes: YP_003445220.1, YP_003446011.1, YP_003446081.1, YP_003446379.1, YP_003445318.1, YP_003447130.1, YP_003446393.1

Subsystem: Glycerophospholipid metabolism